One subsystem of E_coli_H10407 (behzadk/ParaGEM), a genome-scale metabolic model of an organism or community that the file does not name: 13 reactions and 18 genes.
The model file names no subsystems; reactions are grouped by the subsystem or pathway that their identifiers have in BiGG, VMH, KEGG or MetaCyc, so a group may be only a fragment of its pathway.

reaction | equation | compartment | EC | gene rule | PMID
D-serine dehydrogenase | NADP+ + D-Serine <=> 2-Aminomalonate semialdehyde + H+ + NADPH | cytosol | - | CBJ01114_1 | -
L-serine dehydrogenase | NADP+ + L-Serine <=> 2-Aminomalonate semialdehyde + H+ + NADPH | cytosol | 1.1.1.276 | CBJ01114_1 | -
Glycerate kinase | ATP + (R)-Glycerate => D-Glycerate 2-phosphate + ADP + H+ | cytosol | 2.7.1.31 | CBJ02890_1 | -
Phosphoglycerate dehydrogenase | 3-Phospho-D-glycerate + NAD+ => 3-Phosphohydroxypyruvate + H+ + NADH | cytosol | 1.1.1.95 | CBJ02607_1 | -
Phosphoserine transaminase | 3-Phosphohydroxypyruvate + L-Glutamate => 2-Oxoglutarate + O-Phospho-L-serine | cytosol | 2.6.1.52 | CBJ00483_1 | -
Phosphoserine phosphatase (L-serine) | H2O + O-Phospho-L-serine => Phosphate + L-Serine | cytosol | 3.1.3.3 | CBJ03151_1 or CBJ04249_1 | -
Glycine hydroxymethyltransferase, reversible | L-Serine + 5,6,7,8-Tetrahydrofolate <=> Glycine + H2O + 5,10-Methylenetetrahydrofolate | cytosol | 2.1.2.1 | CBJ02214_1 | -
Glycine C-acetyltransferase | Acetyl-CoA + Glycine <=> L-2-Amino-3-oxobutanoate + CoA | cytosol | 2.3.1.37 | CBJ02753_1 or CBJ03367_1 | -
L-serine deaminase | L-Serine => Ammonium + Pyruvate | cytosol | 4.3.1.19 | CBJ01351_1 or CBJ02489_1 or CBJ02880_1 or CBJ03503_1 or CBJ03559_1 | -
Phospho-L-serine phosphatase (periplasmic) | H2O + O-Phospho-L-serine => Phosphate + L-Serine | periplasm | 3.1.3.3 | CBJ03871_1 | -
Sarcosine oxidase | H2O + O2 + Sarcosine => Formaldehyde + Glycine + Hydrogen peroxide | cytosol | 1.5.3.1 | CBJ00632_1 | -
D-serine deaminase | D-Serine => Ammonium + Pyruvate | cytosol | 4.3.1.18 | CBJ01989_1 | -
L-threonine dehydrogenase | NAD+ + L-Threonine => L-2-Amino-3-oxobutanoate + H+ + NADH | cytosol | 1.1.1.103 | CBJ03366_1 | -

Subsystem: Glycine and Serine Metabolism